One subsystem of SRR9220613.asm1 (Gibbons-Lab/2021_microbiome_course_data), a genome-scale metabolic model of an organism or community that the file does not name: 5 reactions and 6 genes.
The model file names no subsystems; reactions are grouped by the subsystem or pathway that their identifiers have in BiGG, VMH, KEGG or MetaCyc, so a group may be only a fragment of its pathway.

- Adenosine 5'-phosphosulfate + Reduced thioredoxin => AMP + 2 H+ + Sulfite + Oxidized thioredoxin in the cytosol. Adenosine 5'-phosphosulfate reductase; (EC 1.8.4.10), encoded by k141_16_261 or k141_27_25 or k141_28_5. KEGG R07176; MetaNetX MNXR95901.
- Adenosine 5'-phosphosulfate + Glutaredoxin (reduced) => AMP + Glutaredoxin (oxidized) + 2 H+ + Sulfite in the cytosol. Adenosine 5  phosphosulfate reductase, encoded by k141_36_250.
- Reduced FMN + O2 + Pentanesulfonate => FMN C17H19N4O9P + H2O + H+ + Pentanal + Sulfite in the cytosol. FMNH2 dependent monooxygenase  pentanesulfonate, encoded by k141_39_481. MetaNetX MNXR99493.
- Reduced FMN + O2 + Taurine => Aminoacetaldehyde + FMN C17H19N4O9P + H2O + H+ + Sulfite in the cytosol. FMNH2 dependent monooxygenase, encoded by k141_39_481. MetaNetX MNXR99498.
- Aminoacetaldehyde + H2O + Nicotinamide adenine dinucleotide <=> Glycine + 2 H+ + Nicotinamide adenine dinucleotide - reduced in the cytosol. Aminoacetaldehyde oxidation, encoded by k141_18_68. MetaNetX MNXR95752.

Genes: k141_18_68, k141_16_261, k141_27_25, k141_28_5, k141_36_250, k141_39_481

Subsystem: Sulfur metabolism